Sulfur metabolism in an organism or community that the file does not name
Subsystem of SRR9220022.asm1 (Gibbons-Lab/2021_microbiome_course_data), a genome-scale metabolic model of an organism or community that the file does not name. It holds 6 reactions and 4 genes.
The model file names no subsystems; reactions are grouped by the subsystem or pathway that their identifiers have in BiGG, VMH, KEGG or MetaCyc, so a group may be only a fragment of its pathway.

1. Adenosine 5'-phosphosulfate reductase; (APSR), EC 1.8.4.10
   Adenosine 5'-phosphosulfate + Reduced thioredoxin → AMP + 2 H+ + Sulfite + Oxidized thioredoxin  (cytosol)
   Genes: k141_15_11 or k141_916_90
   KEGG R07176; MetaNetX MNXR95901

2. Adenosine 5  phosphosulfate reductase (APSR2)
   Adenosine 5'-phosphosulfate + Glutaredoxin (reduced) → AMP + Glutaredoxin (oxidized) + 2 H+ + Sulfite  (cytosol)
   Genes: k141_1155_2

3. FMNH2 dependent monooxygenase (FDMOtau)
   Reduced FMN + O2 + Taurine → Aminoacetaldehyde + FMN C17H19N4O9P + H2O + H+ + Sulfite  (cytosol)
   MetaNetX MNXR99498

4. Aminoacetaldehyde oxidation (ALDD31)
   Aminoacetaldehyde + H2O + Nicotinamide adenine dinucleotide ⇌ Glycine + 2 H+ + Nicotinamide adenine dinucleotide - reduced  (cytosol)
   MetaNetX MNXR95752

5. Metanesulfonate reductase  NADPH2 (MSULR), EC 1.8.2.2
   Methanethiol + 3 H2O + 3 Nicotinamide adenine dinucleotide phosphate ⇌ 4 H+ + Methanesulfonate + 3 Nicotinamide adenine dinucleotide phosphate - reduced  (cytosol)
   MetaNetX MNXR101743

6. Sulfite reductase (menaquinol) periplasmic (SULR2pp)
   2 H+ [periplasm] + 3 Menaquinol 8 [cytosol] + Sulfite [periplasm] → 3 H2O [periplasm] + Hydrogen sulfide [periplasm] + 3 Menaquinone 8 [cytosol]
   Genes: k141_241_121
   MetaNetX MNXR104651